Biosynthesis of amino acids - Enterobacter lignolyticus G5
KEGG pathway kle01230
Organism: Enterobacter lignolyticus G5 (Prokaryotes > Bacteria > Enterobacteria > Pluralibacter)
The steps and any description are KEGG's general ones. This genome's genes are matched to them by orthology.
Class: Pathway map

Valine/isoleucine biosynthesis, pyruvate => valine / 2-oxobutanoate => isoleucine (module M00019, complete in this genome):
Step 1: Pyruvate => (S)-2-Acetolactate. (S)-2-Acetolactate + CO2 <=> 2 Pyruvate (R00226, EC 2.2.1.6). Catalysed by acetolactate synthase I/II/III large subunit: AO703_00525, AO703_03665, AO703_21335; acetolactate synthase I/III small subunit: ilvH (AO703_03670), AO703_21330; acetolactate synthase II small subunit: ilvM (AO703_00530).
Step 2: (S)-2-Acetolactate <=> 3-Hydroxy-3-methyl-2-oxobutanoic acid (R05071, EC 1.1.1.86). Catalysed by ketol-acid reductoisomerase: AO703_00595.
Step 3: 3-Hydroxy-3-methyl-2-oxobutanoic acid => (R)-2,3-Dihydroxy-3-methylbutanoate. (R)-2,3-Dihydroxy-3-methylbutanoate + NADP+ <=> 3-Hydroxy-3-methyl-2-oxobutanoic acid + NADPH + H+ (R04440, EC 1.1.1.86). Catalysed by ketol-acid reductoisomerase: AO703_00595.
- Alternative to steps 2-3: (S)-2-Acetolactate => (R)-2,3-Dihydroxy-3-methylbutanoate. (R)-2,3-Dihydroxy-3-methylbutanoate + NADP+ <=> (S)-2-Acetolactate + NADPH + H+ (R04439, EC 1.1.1.86). Catalysed by ketol-acid reductoisomerase: AO703_00595.
Step 4: (R)-2,3-Dihydroxy-3-methylbutanoate => 3-Methyl-2-oxobutanoic acid. (R)-2,3-Dihydroxy-3-methylbutanoate <=> 3-Methyl-2-oxobutanoic acid + H2O (R04441, EC 4.2.1.9). Catalysed by dihydroxy-acid dehydratase: AO703_00540.
Step 5: 3-Methyl-2-oxobutanoic acid <=> L-Valine. L-Valine + 2-Oxoglutarate <=> 3-Methyl-2-oxobutanoic acid + L-Glutamate (R01214, EC 2.6.1.42). Catalysed by branched-chain amino acid aminotransferase: AO703_00535.
Step 6: New starting compound: 2-Oxobutanoate => (S)-2-Aceto-2-hydroxybutanoate. Pyruvate + 2-Oxobutanoate <=> (S)-2-Aceto-2-hydroxybutanoate + CO2 (R08648, EC 2.2.1.6). Catalysed by acetolactate synthase I/II/III large subunit: AO703_00525, AO703_03665, AO703_21335; acetolactate synthase I/III small subunit: ilvH, AO703_21330; acetolactate synthase II small subunit: ilvM.
Step 7: (S)-2-Aceto-2-hydroxybutanoate <=> (R)-3-Hydroxy-3-methyl-2-oxopentanoate (R05069, EC 1.1.1.86). Catalysed by ketol-acid reductoisomerase: AO703_00595.
Step 8: (R)-3-Hydroxy-3-methyl-2-oxopentanoate => (R)-2,3-Dihydroxy-3-methylpentanoate. (R)-2,3-Dihydroxy-3-methylpentanoate + NADP+ <=> (R)-3-Hydroxy-3-methyl-2-oxopentanoate + NADPH + H+ (R05068, EC 1.1.1.86). Catalysed by ketol-acid reductoisomerase: AO703_00595.
Step 9: (R)-2,3-Dihydroxy-3-methylpentanoate => (S)-3-Methyl-2-oxopentanoic acid. (R)-2,3-Dihydroxy-3-methylpentanoate <=> (S)-3-Methyl-2-oxopentanoic acid + H2O (R05070, EC 4.2.1.9). Catalysed by dihydroxy-acid dehydratase: AO703_00540.
Step 10: (S)-3-Methyl-2-oxopentanoic acid <=> L-Isoleucine. L-Isoleucine + 2-Oxoglutarate <=> (S)-3-Methyl-2-oxopentanoic acid + L-Glutamate (R02199, EC 2.6.1.42). Catalysed by branched-chain amino acid aminotransferase: AO703_00535.

Lysine biosynthesis, succinyl-DAP pathway, aspartate => lysine (module M00016, complete in this genome):
Step 1: L-Aspartate => 4-Phospho-L-aspartate. ATP + L-Aspartate <=> ADP + 4-Phospho-L-aspartate (R00480, EC 2.7.2.4). Catalysed by aspartate kinase: AO703_01250, AO703_20195; bifunctional aspartokinase / homoserine dehydrogenase 1: thrA (AO703_03325); bifunctional aspartokinase / homoserine dehydrogenase 2: metL (AO703_00205).
Step 2: 4-Phospho-L-aspartate => L-Aspartate 4-semialdehyde. L-Aspartate 4-semialdehyde + Orthophosphate + NADP+ <=> 4-Phospho-L-aspartate + NADPH + H+ (R02291, EC 1.2.1.11). Catalysed by aspartate-semialdehyde dehydrogenase: AO703_19880.
Step 3: L-Aspartate 4-semialdehyde => (2S,4S)-4-Hydroxy-2,3,4,5-tetrahydrodipicolinate. L-Aspartate 4-semialdehyde + Pyruvate <=> (2S,4S)-4-Hydroxy-2,3,4,5-tetrahydrodipicolinate + H2O (R10147, EC 4.3.3.7). Catalysed by 4-hydroxy-tetrahydrodipicolinate synthase: AO703_15415.
Step 4: (2S,4S)-4-Hydroxy-2,3,4,5-tetrahydrodipicolinate => 2,3,4,5-Tetrahydrodipicolinate. 2,3,4,5-Tetrahydrodipicolinate + NAD+ + H2O <=> (2S,4S)-4-Hydroxy-2,3,4,5-tetrahydrodipicolinate + NADH + H+ (R04198, EC 1.17.1.8). Catalysed by 4-hydroxy-tetrahydrodipicolinate reductase: AO703_03475. Alternatively: 2,3,4,5-Tetrahydrodipicolinate + NADP+ + H2O <=> (2S,4S)-4-Hydroxy-2,3,4,5-tetrahydrodipicolinate + NADPH + H+ (R04199, EC 1.17.1.8). Catalysed by 4-hydroxy-tetrahydrodipicolinate reductase: AO703_03475.
Step 5: 2,3,4,5-Tetrahydrodipicolinate => N-Succinyl-2-L-amino-6-oxoheptanedioate. Succinyl-CoA + 2,3,4,5-Tetrahydrodipicolinate + H2O <=> CoA + N-Succinyl-2-L-amino-6-oxoheptanedioate (R04365, EC 2.3.1.117). Catalysed by 2,3,4,5-tetrahydropyridine-2,6-dicarboxylate N-succinyltransferase: dapD (AO703_04085).
Step 6: N-Succinyl-2-L-amino-6-oxoheptanedioate => N-Succinyl-LL-2,6-diaminoheptanedioate. N-Succinyl-LL-2,6-diaminoheptanedioate + 2-Oxoglutarate <=> N-Succinyl-2-L-amino-6-oxoheptanedioate + L-Glutamate (R04475, EC 2.6.1.17). Catalysed by acetylornithine/N-succinyldiaminopimelate aminotransferase: argD (AO703_19585).
Step 7: N-Succinyl-LL-2,6-diaminoheptanedioate => LL-2,6-Diaminoheptanedioate. N-Succinyl-LL-2,6-diaminoheptanedioate + H2O <=> Succinate + LL-2,6-Diaminoheptanedioate (R02734, EC 3.5.1.18). Catalysed by succinyl-diaminopimelate desuccinylase: AO703_15380.
Step 8: LL-2,6-Diaminoheptanedioate <=> meso-2,6-Diaminoheptanedioate (R02735, EC 5.1.1.7). Catalysed by diaminopimelate epimerase: dapF (AO703_00760).
Step 9: meso-2,6-Diaminoheptanedioate => L-Lysine. meso-2,6-Diaminoheptanedioate <=> L-Lysine + CO2 (R00451, EC 4.1.1.20). Catalysed by diaminopimelate decarboxylase: AO703_17145.

Methionine biosynthesis, aspartate => homoserine => methionine (module M00017, complete in this genome):
Step 1: L-Aspartate => 4-Phospho-L-aspartate. Reaction R00480 (AO703_01250, AO703_20195, thrA, metL), as in step 1 of module M00016.
Step 2: 4-Phospho-L-aspartate => L-Aspartate 4-semialdehyde. Reaction R02291 (AO703_19880), as in step 2 of module M00016.
Step 3: L-Aspartate 4-semialdehyde => L-Homoserine. L-Homoserine + NAD+ <=> L-Aspartate 4-semialdehyde + NADH + H+ (R01773, EC 1.1.1.3). Catalysed by bifunctional aspartokinase / homoserine dehydrogenase 1: thrA; bifunctional aspartokinase / homoserine dehydrogenase 2: metL. Alternatively: L-Homoserine + NADP+ <=> L-Aspartate 4-semialdehyde + NADPH + H+ (R01775, EC 1.1.1.3). Catalysed by bifunctional aspartokinase / homoserine dehydrogenase 1: thrA; bifunctional aspartokinase / homoserine dehydrogenase 2: metL.
Step 4: L-Homoserine => O-Succinyl-L-homoserine. Succinyl-CoA + L-Homoserine <=> CoA + O-Succinyl-L-homoserine (R01777, EC 2.3.1.46). Catalysed by homoserine O-succinyltransferase/O-acetyltransferase: AO703_01200.
Step 5: O-Succinyl-L-homoserine => L-Cystathionine. O-Succinyl-L-homoserine + L-Cysteine <=> L-Cystathionine + Succinate (R03260, EC 2.5.1.48). Catalysed by cystathionine gamma-synthase: AO703_00200.
Step 6: From the product of step 3: L-Homoserine => O-Phospho-L-homoserine. ATP + L-Homoserine <=> ADP + O-Phospho-L-homoserine (R01771, EC 2.7.1.39). Catalysed by homoserine kinase: AO703_03330.
Step 7: O-Phospho-L-homoserine => L-Cystathionine. Reaction R13363. No gene is listed for this step.
Step 8: L-Cystathionine => L-Homocysteine. L-Cystathionine + H2O <=> L-Homocysteine + Ammonia + Pyruvate (R01286, EC 4.4.1.13). Catalysed by cysteine-S-conjugate beta-lyase: AO703_12035, AO703_17865; cysteine-S-conjugate beta-lyase: AO703_11145, AO703_18630.
Step 9: L-Homocysteine => L-Methionine. 5-Methyltetrahydrofolate + L-Homocysteine <=> Tetrahydrofolate + L-Methionine (R00946, EC 2.1.1.13). Catalysed by 5-methyltetrahydrofolate--homocysteine methyltransferase: metH (AO703_01225). Alternatively: 5-Methyltetrahydropteroyltri-L-glutamate + L-Homocysteine <=> Tetrahydropteroyltri-L-glutamate + L-Methionine (R04405, EC 2.1.1.14). Catalysed by 5-methyltetrahydropteroyltriglutamate--homocysteine methyltransferase: AO703_00855.

Histidine biosynthesis, PRPP => histidine (module M00026, complete in this genome):
Step 1: 5-Phospho-alpha-D-ribose 1-diphosphate => 1-(5-Phospho-D-ribosyl)-ATP. 1-(5-Phospho-D-ribosyl)-ATP + Diphosphate <=> ATP + 5-Phospho-alpha-D-ribose 1-diphosphate (R01071, EC 2.4.2.17). Catalysed by ATP phosphoribosyltransferase: hisG (AO703_13600).
Step 2: 1-(5-Phospho-D-ribosyl)-ATP => Phosphoribosyl-AMP. 1-(5-Phospho-D-ribosyl)-ATP + H2O <=> Phosphoribosyl-AMP + Diphosphate (R04035, EC 3.6.1.31). Catalysed by phosphoribosyl-AMP cyclohydrolase / phosphoribosyl-ATP pyrophosphohydrolase: AO703_13635.
Step 3: Phosphoribosyl-AMP => 5-(5-Phospho-D-ribosylaminoformimino)-1-(5-phosphoribosyl)-imidazole-4-carboxamide. Phosphoribosyl-AMP + H2O <=> 5-(5-Phospho-D-ribosylaminoformimino)-1-(5-phosphoribosyl)-imidazole-4-carboxamide (R04037, EC 3.5.4.19). Catalysed by phosphoribosyl-AMP cyclohydrolase / phosphoribosyl-ATP pyrophosphohydrolase: AO703_13635.
Step 4: 5-(5-Phospho-D-ribosylaminoformimino)-1-(5-phosphoribosyl)-imidazole-4-carboxamide <=> N-(5'-Phospho-D-1'-ribulosylformimino)-5-amino-1-(5''-phospho-D-ribosyl)-4-imidazolecarboxamide (R04640, EC 5.3.1.16). Catalysed by phosphoribosylformimino-5-aminoimidazole carboxamide ribotide isomerase: AO703_13625.
Step 5: N-(5'-Phospho-D-1'-ribulosylformimino)-5-amino-1-(5''-phospho-D-ribosyl)-4-imidazolecarboxamide => D-erythro-1-(Imidazol-4-yl)glycerol 3-phosphate. N-(5'-Phospho-D-1'-ribulosylformimino)-5-amino-1-(5''-phospho-D-ribosyl)-4-imidazolecarboxamide + L-Glutamine <=> D-erythro-1-(Imidazol-4-yl)glycerol 3-phosphate + 1-(5'-Phosphoribosyl)-5-amino-4-imidazolecarboxamide + L-Glutamate (R04558, EC 4.3.2.10). Catalysed by imidazole glycerol-phosphate synthase subunit HisF: AO703_13630; imidazole glycerol-phosphate synthase subunit HisH: hisH (AO703_13620).
Step 6: D-erythro-1-(Imidazol-4-yl)glycerol 3-phosphate => 3-(Imidazol-4-yl)-2-oxopropyl phosphate. D-erythro-1-(Imidazol-4-yl)glycerol 3-phosphate <=> 3-(Imidazol-4-yl)-2-oxopropyl phosphate + H2O (R03457, EC 4.2.1.19). Catalysed by imidazoleglycerol-phosphate dehydratase / histidinol-phosphatase: AO703_13615.
Step 7: 3-(Imidazol-4-yl)-2-oxopropyl phosphate => L-Histidinol phosphate. L-Histidinol phosphate + 2-Oxoglutarate <=> 3-(Imidazol-4-yl)-2-oxopropyl phosphate + L-Glutamate (R03243, EC 2.6.1.9). Catalysed by histidinol-phosphate aminotransferase: AO703_13610.
Step 8: L-Histidinol phosphate => L-Histidinol. L-Histidinol phosphate + H2O <=> L-Histidinol + Orthophosphate (R03013, EC 3.1.3.15). Catalysed by imidazoleglycerol-phosphate dehydratase / histidinol-phosphatase: AO703_13615.
Step 9: L-Histidinol => L-Histidinal. L-Histidinol + NAD+ <=> L-Histidinal + NADH + H+ (R03012, EC 1.1.1.23). Catalysed by histidinol dehydrogenase: hisD (AO703_13605).
Step 10: L-Histidinal => L-Histidine. L-Histidinal + H2O + NAD+ <=> L-Histidine + NADH + H+ (R01163, EC 1.1.1.23). Catalysed by histidinol dehydrogenase: hisD.

Shikimate pathway, phosphoenolpyruvate + erythrose-4P => chorismate (module M00022, complete in this genome):
Step 1: Phosphoenolpyruvate + D-Erythrose 4-phosphate => 2-Dehydro-3-deoxy-D-arabino-heptonate 7-phosphate. Phosphoenolpyruvate + D-Erythrose 4-phosphate + H2O <=> 2-Dehydro-3-deoxy-D-arabino-heptonate 7-phosphate + Orthophosphate (R01826, EC 2.5.1.54). Catalysed by 3-deoxy-7-phosphoheptulonate synthase: AO703_06950, AO703_11645, AO703_16090.
Step 2: 2-Dehydro-3-deoxy-D-arabino-heptonate 7-phosphate => 3-Dehydroquinate. 2-Dehydro-3-deoxy-D-arabino-heptonate 7-phosphate <=> 3-Dehydroquinate + Orthophosphate (R03083, EC 4.2.3.4). Catalysed by 3-dehydroquinate synthase: aroB (AO703_19695).
Step 3: 3-Dehydroquinate => 3-Dehydroshikimate. 3-Dehydroquinate <=> 3-Dehydroshikimate + H2O (R03084, EC 4.2.1.10). Catalysed by 3-dehydroquinate dehydratase II: AO703_19145.
Step 4: 3-Dehydroshikimate => Shikimate. Shikimate + NADP+ <=> 3-Dehydroshikimate + NADPH + H+ (R02413, EC 1.1.1.25). Catalysed by shikimate dehydrogenase: AO703_19265.
Step 5: Shikimate => Shikimate 3-phosphate. ATP + Shikimate <=> ADP + Shikimate 3-phosphate (R02412, EC 2.7.1.71). Catalysed by shikimate kinase: AO703_04875, aroK (AO703_19700).
Step 6: Shikimate 3-phosphate => 5-O-(1-Carboxyvinyl)-3-phosphoshikimate. Phosphoenolpyruvate + Shikimate 3-phosphate <=> Orthophosphate + 5-O-(1-Carboxyvinyl)-3-phosphoshikimate (R03460, EC 2.5.1.19). Catalysed by 3-phosphoshikimate 1-carboxyvinyltransferase: AO703_07795.
Step 7: 5-O-(1-Carboxyvinyl)-3-phosphoshikimate => Chorismate. 5-O-(1-Carboxyvinyl)-3-phosphoshikimate <=> Chorismate + Orthophosphate (R01714, EC 4.2.3.5). Catalysed by chorismate synthase: AO703_14895.

Tryptophan biosynthesis, chorismate => tryptophan (module M00023, complete in this genome):
Step 1: Chorismate => Anthranilate. Chorismate + Ammonia <=> Anthranilate + Pyruvate + H2O (R00985, EC 4.1.3.27). Catalysed by anthranilate synthase component I: AO703_09630; anthranilate synthase/phosphoribosyltransferase: AO703_09625. Alternatively: Chorismate + L-Glutamine <=> Anthranilate + Pyruvate + L-Glutamate (R00986, EC 4.1.3.27). Catalysed by anthranilate synthase component I: AO703_09630; anthranilate synthase/phosphoribosyltransferase: AO703_09625.
Step 2: Anthranilate => N-(5-Phospho-D-ribosyl)anthranilate. N-(5-Phospho-D-ribosyl)anthranilate + Diphosphate <=> Anthranilate + 5-Phospho-alpha-D-ribose 1-diphosphate (R01073, EC 2.4.2.18). Catalysed by anthranilate synthase/phosphoribosyltransferase: AO703_09625.
Step 3: N-(5-Phospho-D-ribosyl)anthranilate <=> 1-(2-Carboxyphenylamino)-1-deoxy-D-ribulose 5-phosphate (R03509, EC 5.3.1.24). Catalysed by indole-3-glycerol phosphate synthase / phosphoribosylanthranilate isomerase: AO703_09620.
Step 4: 1-(2-Carboxyphenylamino)-1-deoxy-D-ribulose 5-phosphate => Indoleglycerol phosphate. 1-(2-Carboxyphenylamino)-1-deoxy-D-ribulose 5-phosphate <=> Indoleglycerol phosphate + CO2 + H2O (R03508, EC 4.1.1.48). Catalysed by indole-3-glycerol phosphate synthase / phosphoribosylanthranilate isomerase: AO703_09620.
Step 5: Indoleglycerol phosphate => L-Tryptophan. L-Serine + Indoleglycerol phosphate <=> L-Tryptophan + D-Glyceraldehyde 3-phosphate + H2O (R02722, EC 4.2.1.20). Catalysed by tryptophan synthase alpha chain: AO703_09610; tryptophan synthase beta chain: AO703_09615.

Glycolysis, core module involving three-carbon compounds (module M00002, complete in this genome):
Step 1: Glycerone phosphate <=> D-Glyceraldehyde 3-phosphate. D-Glyceraldehyde 3-phosphate <=> Glycerone phosphate (R01015, EC 5.3.1.1). Catalysed by triosephosphate isomerase (TIM): AO703_20980.
Step 2: D-Glyceraldehyde 3-phosphate <=> 3-Phospho-D-glyceroyl phosphate. D-Glyceraldehyde 3-phosphate + Orthophosphate + NAD+ <=> 3-Phospho-D-glyceroyl phosphate + NADH + H+ (R01061, EC 1.2.1.12). Catalysed by glyceraldehyde 3-phosphate dehydrogenase (phosphorylating): AO703_09140, AO703_11115, AO703_12075.
Step 3: 3-Phospho-D-glyceroyl phosphate <=> 3-Phospho-D-glycerate. ATP + 3-Phospho-D-glycerate <=> ADP + 3-Phospho-D-glyceroyl phosphate (R01512, EC 2.7.2.3). Catalysed by phosphoglycerate kinase: AO703_17435.
Step 4: 3-Phospho-D-glycerate <=> 2-Phospho-D-glycerate. 2-Phospho-D-glycerate <=> 3-Phospho-D-glycerate (R01518, EC 5.4.2.11, 5.4.2.12). Catalysed by 2,3-bisphosphoglycerate-dependent phosphoglycerate mutase: gpmA (AO703_06955); 2,3-bisphosphoglycerate-independent phosphoglycerate mutase: AO703_20780; 2,3-bisphosphoglycerate-dependent phosphoglycerate mutase: AO703_03270, AO703_10260.
Step 5: 2-Phospho-D-glycerate <=> Phosphoenolpyruvate. 2-Phospho-D-glycerate <=> Phosphoenolpyruvate + H2O (R00658, EC 4.2.1.11). Catalysed by enolase 1/2/3: eno (AO703_16905).
Step 6: Phosphoenolpyruvate => Pyruvate. ATP + Pyruvate <=> ADP + Phosphoenolpyruvate (R00200, EC 2.7.1.40). Catalysed by pyruvate kinase: AO703_11550, AO703_12495.

Ornithine biosynthesis, glutamate => ornithine (module M00028, complete in this genome):
Step 1: L-Glutamate => N-Acetyl-L-glutamate. Acetyl-CoA + L-Glutamate <=> CoA + N-Acetyl-L-glutamate (R00259, EC 2.3.1.1). Catalysed by amino-acid N-acetyltransferase: AO703_17030.
Step 2: N-Acetyl-L-glutamate => N-Acetyl-L-glutamate 5-phosphate. ATP + N-Acetyl-L-glutamate <=> ADP + N-Acetyl-L-glutamate 5-phosphate (R02649, EC 2.7.2.8). Catalysed by acetylglutamate kinase: AO703_00420.
Step 3: N-Acetyl-L-glutamate 5-phosphate => N-Acetyl-L-glutamate 5-semialdehyde. N-Acetyl-L-glutamate 5-semialdehyde + Orthophosphate + NADP+ <=> N-Acetyl-L-glutamate 5-phosphate + NADPH + H+ (R03443, EC 1.2.1.38). Catalysed by N-acetyl-gamma-glutamyl-phosphate reductase: AO703_00415.
Step 4: N-Acetyl-L-glutamate 5-semialdehyde => N-Acetylornithine. N-Acetylornithine + 2-Oxoglutarate <=> N-Acetyl-L-glutamate 5-semialdehyde + L-Glutamate (R02283, EC 2.6.1.11). Catalysed by acetylornithine/N-succinyldiaminopimelate aminotransferase: argD.
Step 5: N-Acetylornithine => L-Ornithine. N-Acetylornithine + H2O <=> Acetate + L-Ornithine (R00669, EC 3.5.1.16). Catalysed by acetylornithine deacetylase: AO703_00410.

Pentose phosphate pathway, non-oxidative phase, fructose-6P => ribose-5P (module M00007, complete in this genome):
Step 1: D-Fructose 6-phosphate + D-Glyceraldehyde 3-phosphate <=> D-Erythrose 4-phosphate + D-Xylulose 5-phosphate (R01067, EC 2.2.1.1). Catalysed by transketolase: AO703_14710, AO703_14715, AO703_15355, AO703_17445.
Step 2: D-Erythrose 4-phosphate + D-Fructose 6-phosphate <=> Sedoheptulose 7-phosphate + D-Glyceraldehyde 3-phosphate. Sedoheptulose 7-phosphate + D-Glyceraldehyde 3-phosphate <=> D-Erythrose 4-phosphate + D-Fructose 6-phosphate (R08575, EC 2.2.1.2). Catalysed by transaldolase: AO703_03355, AO703_15350.
Step 3: Sedoheptulose 7-phosphate + D-Glyceraldehyde 3-phosphate <=> D-Ribose 5-phosphate + D-Xylulose 5-phosphate (R01641, EC 2.2.1.1). Catalysed by transketolase: AO703_14710, AO703_14715, AO703_15355, AO703_17445.
Step 4: D-Xylulose 5-phosphate <=> D-Ribulose 5-phosphate. D-Ribulose 5-phosphate <=> D-Xylulose 5-phosphate (R01529, EC 5.1.3.1). Catalysed by ribulose-phosphate 3-epimerase: AO703_04660, AO703_19680.
Step 5: D-Ribulose 5-phosphate <=> D-Ribose 5-phosphate. D-Ribose 5-phosphate <=> D-Ribulose 5-phosphate (R01056, EC 5.3.1.6). Catalysed by ribose 5-phosphate isomerase A: AO703_17380.

Serine biosynthesis, glycerate-3P => serine (module M00020, complete in this genome):
Step 1: 3-Phospho-D-glycerate <=> 3-Phosphonooxypyruvate. 3-Phospho-D-glycerate + NAD+ <=> 3-Phosphonooxypyruvate + NADH + H+ (R01513, EC 1.1.1.95). Catalysed by D-3-phosphoglycerate dehydrogenase / 2-oxoglutarate reductase: AO703_17375.
Step 2: 3-Phosphonooxypyruvate <=> O-Phospho-L-serine. O-Phospho-L-serine + 2-Oxoglutarate <=> 3-Phosphonooxypyruvate + L-Glutamate (R04173, EC 2.6.1.52). Catalysed by phosphoserine aminotransferase: AO703_07790.
Step 3: O-Phospho-L-serine => L-Serine. O-Phospho-L-serine + H2O <=> L-Serine + Orthophosphate (R00582, EC 3.1.3.3). Catalysed by phosphoserine phosphatase: serB (AO703_03195).

Phenylalanine biosynthesis, chorismate => phenylpyruvate => phenylalanine (module M00024, complete in this genome):
Step 1: Chorismate <=> Prephenate (R01715, EC 5.4.99.5). Catalysed by chorismate mutase / prephenate dehydratase: pheA (AO703_16080); chorismate mutase / prephenate dehydrogenase: tyrA (AO703_16085).
Step 2: Prephenate => Phenylpyruvate. Prephenate <=> Phenylpyruvate + H2O + CO2 (R01373, EC 4.2.1.51). Catalysed by chorismate mutase / prephenate dehydratase: pheA.
Step 3: Phenylpyruvate => L-Phenylalanine. L-Phenylalanine + 2-Oxoglutarate <=> Phenylpyruvate + L-Glutamate (R00694, EC 2.6.1.1, 2.6.1.57, 2.6.1.9). Catalysed by aspartate aminotransferase: AO703_07890; histidinol-phosphate aminotransferase: AO703_13610; aromatic-amino-acid transaminase: AO703_01380.

Tyrosine biosynthesis, chorismate => HPP => tyrosine (module M00025, complete in this genome):
Step 1: Chorismate => Prephenate. Reaction R01715 (pheA, tyrA), as in step 1 of module M00024.
Step 2: Prephenate => 3-(4-Hydroxyphenyl)pyruvate. Prephenate + NAD+ <=> 3-(4-Hydroxyphenyl)pyruvate + CO2 + NADH + H+ (R01728, EC 1.3.1.12). Catalysed by chorismate mutase / prephenate dehydrogenase: tyrA.
Step 3: 3-(4-Hydroxyphenyl)pyruvate => L-Tyrosine. L-Tyrosine + 2-Oxoglutarate <=> 3-(4-Hydroxyphenyl)pyruvate + L-Glutamate (R00734, EC 2.6.1.1, 2.6.1.57, 2.6.1.9). Catalysed by aspartate aminotransferase: AO703_07890; histidinol-phosphate aminotransferase: AO703_13610; aromatic-amino-acid transaminase: AO703_01380.

Citrate cycle, first carbon oxidation, oxaloacetate => 2-oxoglutarate (module M00010, complete in this genome):
Step 1: Oxaloacetate + Acetyl-CoA => Citrate. Citrate + CoA <=> Acetyl-CoA + H2O + Oxaloacetate (R00351, EC 2.3.3.1, 2.3.3.5). Catalysed by citrate synthase: gltA (AO703_06780); 2-methylcitrate synthase: AO703_14955.
Step 2: Citrate => Isocitrate. Citrate <=> cis-Aconitate + H2O (R01325, EC 4.2.1.3). Catalysed by aconitate hydratase: AO703_09680; aconitate hydratase 2 / 2-methylisocitrate dehydratase: AO703_03865. Then: Isocitrate <=> cis-Aconitate + H2O (R01900, EC 4.2.1.3). Catalysed by aconitate hydratase: AO703_09680; aconitate hydratase 2 / 2-methylisocitrate dehydratase: AO703_03865. Alternatively: Citrate <=> Isocitrate (R01324, EC 4.2.1.3). Catalysed by aconitate hydratase: AO703_09680; aconitate hydratase 2 / 2-methylisocitrate dehydratase: AO703_03865.
Step 3: Isocitrate => 2-Oxoglutarate. Isocitrate + NADP+ <=> Oxalosuccinate + NADPH + H+ (R01899, EC 1.1.1.42). Catalysed by isocitrate dehydrogenase: AO703_08920. Then: Oxalosuccinate <=> 2-Oxoglutarate + CO2 (R00268, EC 1.1.1.42). Catalysed by isocitrate dehydrogenase: AO703_08920. Alternatively: Isocitrate + NADP+ <=> 2-Oxoglutarate + CO2 + NADPH + H+ (R00267, EC 1.1.1.42). Catalysed by isocitrate dehydrogenase: AO703_08920.

Proline biosynthesis, glutamate => proline (module M00015, complete in this genome):
Step 1: L-Glutamate => L-Glutamyl 5-phosphate. ATP + L-Glutamate <=> ADP + L-Glutamyl 5-phosphate (R00239, EC 2.7.2.11). Catalysed by glutamate 5-kinase: AO703_04570.
Step 2: L-Glutamyl 5-phosphate => L-Glutamate 5-semialdehyde. L-Glutamate 5-semialdehyde + Orthophosphate + NADP+ <=> L-Glutamyl 5-phosphate + NADPH + H+ (R03313, EC 1.2.1.41). Catalysed by glutamate-5-semialdehyde dehydrogenase: AO703_04575.
Step 3: L-Glutamate 5-semialdehyde => (S)-1-Pyrroline-5-carboxylate. L-Glutamate 5-semialdehyde <=> (S)-1-Pyrroline-5-carboxylate + H2O (R03314). Non-enzymatic.
Step 4: (S)-1-Pyrroline-5-carboxylate => L-Proline. L-Proline + NADP+ <=> (S)-1-Pyrroline-5-carboxylate + NADPH + H+ (R01251, EC 1.5.1.2). Catalysed by pyrroline-5-carboxylate reductase: AO703_04860.

Arginine biosynthesis, ornithine => arginine (module M00844, complete in this genome):
Step 1: Carbamoyl phosphate + L-Ornithine => L-Citrulline. Carbamoyl phosphate + L-Ornithine <=> Orthophosphate + L-Citrulline (R01398, EC 2.1.3.3). Catalysed by ornithine carbamoyltransferase: AO703_02430, AO703_02450.
Step 2: L-Citrulline + L-Aspartate => N-(L-Arginino)succinate. ATP + L-Citrulline + L-Aspartate <=> AMP + Diphosphate + N-(L-Arginino)succinate (R01954, EC 6.3.4.5). Catalysed by argininosuccinate synthase: AO703_18775.
Step 3: N-(L-Arginino)succinate => L-Arginine + Fumarate. N-(L-Arginino)succinate <=> Fumarate + L-Arginine (R01086, EC 4.3.2.1). Catalysed by argininosuccinate lyase: AO703_00425.

Cysteine biosynthesis, serine => cysteine (module M00021, complete in this genome):
Step 1: L-Serine => O-Acetyl-L-serine. L-Serine + Acetyl-CoA <=> O-Acetyl-L-serine + CoA (R00586, EC 2.3.1.30). Catalysed by serine O-acetyltransferase: cysE (AO703_20755).
Step 2: O-Acetyl-L-serine + Hydrogen sulfide => L-Cysteine. O-Acetyl-L-serine + Hydrogen sulfide <=> L-Cysteine + Acetate (R00897, EC 2.5.1.47). Catalysed by cysteine synthase: AO703_15165.

Cysteine biosynthesis, homocysteine + serine => cysteine (module M00338, complete in this genome):
Step 1: L-Serine + L-Homocysteine => L-Cystathionine. L-Serine + L-Homocysteine <=> L-Cystathionine + H2O (R01290, EC 4.2.1.22). Catalysed by cystathionine beta-synthase: AO703_18230.
Step 2: L-Cystathionine => L-Cysteine. L-Cystathionine + H2O <=> L-Cysteine + Ammonia + 2-Oxobutanoate (R01001, EC 4.4.1.1). Catalysed by cystathionine gamma-lyase: AO703_18235.

Cysteine biosynthesis, methionine => cysteine (module M00609, partly present):
Step 1: L-Methionine => S-Adenosyl-L-methionine. Orthophosphate + Diphosphate + S-Adenosyl-L-methionine <=> ATP + L-Methionine + H2O (R00177, EC 2.5.1.6). Catalysed by S-adenosylmethionine synthetase: AO703_17465.
Step 2: S-Adenosyl-L-methionine => S-Adenosyl-L-homocysteine. Reaction R10404. No gene is listed for this step.
Step 3: S-Adenosyl-L-homocysteine => S-Ribosyl-L-homocysteine. S-Adenosyl-L-homocysteine + H2O <=> S-Ribosyl-L-homocysteine + Adenine (R00194, EC 3.2.2.9). Catalysed by adenosylhomocysteine nucleosidase: AO703_04065.
Step 4: S-Ribosyl-L-homocysteine => L-Homocysteine. S-Ribosyl-L-homocysteine <=> (S)-4,5-Dihydroxypentane-2,3-dione + L-Homocysteine (R01291, EC 4.4.1.21). Catalysed by S-ribosylhomocysteine lyase: AO703_16440.
Step 5: L-Homocysteine => L-Cystathionine. Reaction R10305. No gene is listed for this step.
Step 6: L-Cystathionine => L-Cysteine. Reaction R01001 (AO703_18235), as in step 2 of module M00338.

Formaldehyde assimilation, ribulose monophosphate pathway (module M00345, partly present):
Step 1: D-Ribulose 5-phosphate + Formaldehyde <=> D-arabino-Hex-3-ulose 6-phosphate. Reaction R05338. No gene is listed for this step.
Step 2: D-arabino-Hex-3-ulose 6-phosphate <=> D-Fructose 6-phosphate (R05339, EC 5.3.1.27). Catalysed by 6-phospho-3-hexuloisomerase: AO703_04670.
Step 3: D-Fructose 6-phosphate <=> D-Fructose 1,6-bisphosphate. ATP + D-Fructose 6-phosphate <=> ADP + D-Fructose 1,6-bisphosphate (R00756, EC 2.7.1.11). Catalysed by 6-phosphofructokinase 1: AO703_00150; 6-phosphofructokinase 2: AO703_11755.
Step 4: D-Fructose 1,6-bisphosphate <=> D-Glyceraldehyde 3-phosphate. D-Fructose 1,6-bisphosphate <=> Glycerone phosphate + D-Glyceraldehyde 3-phosphate (R01068, EC 4.1.2.13). Catalysed by fructose-bisphosphate aldolase, class II: AO703_01545, AO703_17430; fructose-bisphosphate aldolase, class I: AO703_13945.

Isoleucine biosynthesis, pyruvate => 2-oxobutanoate (module M00535, partly present):
Step 1: Pyruvate => (R)-2-Methylmalate. Reaction R07399. No gene is listed for this step.
Step 2: (R)-2-Methylmalate => 2-Methylmaleate. (R)-2-Methylmalate <=> 2-Methylmaleate + H2O (R03896, EC 4.2.1.35). Catalysed by 3-isopropylmalate/(R)-2-methylmalate dehydratase large subunit: AO703_03640; 3-isopropylmalate/(R)-2-methylmalate dehydratase small subunit: leuD (AO703_03635).
Step 3: 2-Methylmaleate => D-erythro-3-Methylmalate. 2-Methylmaleate + H2O <=> D-erythro-3-Methylmalate (R03898, EC 4.2.1.35). Catalysed by 3-isopropylmalate/(R)-2-methylmalate dehydratase large subunit: AO703_03640; 3-isopropylmalate/(R)-2-methylmalate dehydratase small subunit: leuD.
Step 4: D-erythro-3-Methylmalate => 2-Oxobutanoate. 2-Oxobutanoate + CO2 + NADH + H+ <=> D-erythro-3-Methylmalate + NAD+ (R00994, EC 1.1.1.85). Catalysed by 3-isopropylmalate dehydrogenase: AO703_03645.

Further reactions:
- N-Acetyl-L-citrulline => L-Citrulline. N-Acetyl-L-citrulline + H2O <=> Acetate + L-Citrulline (R09107, EC 3.5.1.16). Catalysed by acetylornithine deacetylase: AO703_00410.
- L-Threonine => 2-Oxobutanoate. L-Threonine <=> 2-Oxobutanoate + Ammonia (R00996, EC 4.3.1.19). Catalysed by threonine dehydratase: AO703_00545, AO703_18530.
- O-Phospho-L-homoserine => L-Threonine. O-Phospho-L-homoserine + H2O <=> L-Threonine + Orthophosphate (R01466, EC 4.2.3.1). Catalysed by threonine synthase: AO703_03335.
- Prephenate => L-Arogenate. Oxaloacetate + L-Arogenate <=> L-Aspartate + Prephenate (R01731, EC 2.6.1.57). Catalysed by aromatic-amino-acid transaminase: AO703_01380.
- L-Arogenate => L-Phenylalanine. L-Arogenate <=> L-Phenylalanine + H2O + CO2 (R00691, EC 4.2.1.51). Catalysed by chorismate mutase / prephenate dehydratase: pheA.
- D-Ribose 5-phosphate => 5-Phospho-alpha-D-ribose 1-diphosphate. ATP + D-Ribose 5-phosphate <=> AMP + 5-Phospho-alpha-D-ribose 1-diphosphate (R01049, EC 2.7.6.1). Catalysed by ribose-phosphate pyrophosphokinase: AO703_11980.
- L-Aspartate 4-semialdehyde => L-2,4-Diaminobutanoate. L-Glutamate + L-Aspartate 4-semialdehyde <=> 2-Oxoglutarate + L-2,4-Diaminobutanoate (R06977, EC 2.6.1.76). Catalysed by diaminobutyrate-2-oxoglutarate transaminase: AO703_20200.
- 3-Methyl-2-oxobutanoic acid => alpha-Isopropylmalate. alpha-Isopropylmalate + CoA <=> Acetyl-CoA + 3-Methyl-2-oxobutanoic acid + H2O (R01213, EC 2.3.3.13). Catalysed by 2-isopropylmalate synthase: AO703_03650.
- alpha-Isopropylmalate => (2R,3S)-3-Isopropylmalate. (2R,3S)-3-Isopropylmalate <=> alpha-Isopropylmalate (R10170, EC 4.2.1.33). Catalysed by 3-isopropylmalate/(R)-2-methylmalate dehydratase large subunit: AO703_03640; 3-isopropylmalate/(R)-2-methylmalate dehydratase small subunit: leuD.
- (2R,3S)-3-Isopropylmalate => 4-Methyl-2-oxopentanoate. (2R,3S)-3-Isopropylmalate + NAD+ <=> 4-Methyl-2-oxopentanoate + CO2 + NADH + H+ (R10052, EC 1.1.1.85). Catalysed by 3-isopropylmalate dehydrogenase: AO703_03645.
- L-Aspartate <=> Oxaloacetate. L-Aspartate + 2-Oxoglutarate <=> Oxaloacetate + L-Glutamate (R00355, EC 2.6.1.1). Catalysed by aspartate aminotransferase: AO703_07890.
- L-Aspartate => L-Asparagine. ATP + L-Aspartate + Ammonia <=> AMP + Diphosphate + L-Asparagine (R00483, EC 6.3.1.1). Catalysed by aspartate--ammonia ligase: AO703_21625.
- L-Aspartate => L-Asparagine. ATP + L-Aspartate + L-Glutamine + H2O <=> AMP + Diphosphate + L-Asparagine + L-Glutamate (R00578, EC 6.3.5.4). Catalysed by asparagine synthase (glutamine-hydrolysing): asnB (AO703_06600).
- L-Glutamate => L-Glutamine. ATP + L-Glutamate + Ammonia <=> ADP + Orthophosphate + L-Glutamine (R00253, EC 6.3.1.2). Catalysed by glutamine synthetase: glnA (AO703_21765).
- L-Glutamine => L-Glutamate. 2 L-Glutamate + NADP+ <=> L-Glutamine + 2-Oxoglutarate + NADPH + H+ (R00114, EC 1.4.1.13). Catalysed by glutamate synthase (NADPH) large chain: gltB (AO703_18985); glutamate synthase (NADPH) small chain: AO703_18990.
- L-Threonine <=> Glycine. L-Threonine <=> Glycine + Acetaldehyde (R00751, EC 4.1.2.48). Catalysed by threonine aldolase: AO703_07625.
- Glycine <=> L-Serine. 5,10-Methylenetetrahydrofolate + Glycine + H2O <=> Tetrahydrofolate + L-Serine (R00945, EC 2.1.2.1). Catalysed by glycine hydroxymethyltransferase: AO703_15825.
- L-Serine => Pyruvate. L-Serine <=> Pyruvate + Ammonia (R00220, EC 4.3.1.17, 4.3.1.19). Catalysed by L-serine dehydratase: AO703_12290, AO703_16970, AO703_18505; threonine dehydratase: AO703_00545, AO703_18530.
- 2-Oxoglutarate <=> L-Glutamate. L-Alanine + 2-Oxoglutarate <=> Pyruvate + L-Glutamate (R00258, EC 2.6.1.2). Catalysed by alanine-synthesizing transaminase: AO703_14670.
- (S)-1-Pyrroline-5-carboxylate => L-Proline. L-Proline + NAD+ <=> (S)-1-Pyrroline-5-carboxylate + NADH + H+ (R01248, EC 1.5.1.2). Catalysed by pyrroline-5-carboxylate reductase: AO703_04860.
- O-Phospho-L-serine => L-Cysteine. O-Phospho-L-serine + Hydrogen sulfide <=> L-Cysteine + Orthophosphate (R07274, EC 2.5.1.47). Catalysed by cysteine synthase: AO703_15165.
- O-Acetyl-L-serine => S-Sulfo-L-cysteine. O-Acetyl-L-serine + Thiosulfate <=> S-Sulfo-L-cysteine + Acetate (R03132, EC 2.5.1.144). Catalysed by S-sulfo-L-cysteine synthase (O-acetyl-L-serine-dependent): cysM (AO703_15200).
- L-Histidinol => L-Histidine. L-Histidinol + 2 NAD+ + H2O <=> L-Histidine + 2 NADH + 2 H+ (R01158, EC 1.1.1.23). Catalysed by histidinol dehydrogenase: hisD.
- L-Leucine <=> 4-Methyl-2-oxopentanoate. L-Leucine + 2-Oxoglutarate <=> 4-Methyl-2-oxopentanoate + L-Glutamate (R01090, EC 2.6.1.42). Catalysed by branched-chain amino acid aminotransferase: AO703_00535.

Modules complete in this genome:
- Valine/isoleucine biosynthesis, pyruvate => valine / 2-oxobutanoate => isoleucine (M00019)
- Serine biosynthesis, glycerate-3P => serine (M00020)
- Cysteine biosynthesis, serine => cysteine (M00021)
- Shikimate pathway, phosphoenolpyruvate + erythrose-4P => chorismate (M00022)
- Tryptophan biosynthesis, chorismate => tryptophan (M00023)
- Phenylalanine biosynthesis, chorismate => phenylpyruvate => phenylalanine (M00024)
- Tyrosine biosynthesis, chorismate => HPP => tyrosine (M00025)
- Histidine biosynthesis, PRPP => histidine (M00026)
- Ornithine biosynthesis, glutamate => ornithine (M00028)
- Cysteine biosynthesis, homocysteine + serine => cysteine (M00338)
- Citrate cycle, first carbon oxidation, oxaloacetate => 2-oxoglutarate (M00010)
- Glycolysis, core module involving three-carbon compounds (M00002)
- PRPP biosynthesis, ribose-5P => PRPP (M00005)
- Pentose phosphate pathway, non-oxidative phase, fructose-6P => ribose-5P (M00007)
- Proline biosynthesis, glutamate => proline (M00015)
- Lysine biosynthesis, succinyl-DAP pathway, aspartate => lysine (M00016)
- Methionine biosynthesis, aspartate => homoserine => methionine (M00017)
- Threonine biosynthesis, aspartate => homoserine => threonine (M00018)
- Isoleucine biosynthesis, threonine => 2-oxobutanoate => isoleucine (M00570)
- Leucine biosynthesis, 2-oxoisovalerate => 2-oxoisocaproate (M00432)
- Arginine biosynthesis, ornithine => arginine (M00844)
